Fructose and mannose metabolism in Streptococcus sanguinis SK340
Subsystem of AGORA2 Streptococcus sanguinis SK340, a genome-scale metabolic model of Streptococcus sanguinis SK340, version 2.01. It holds 12 reactions and 20 genes.

reaction | equation | compartment | EC | gene rule | PMID
ATP:erythritol 4-phosphotransferase | ATP + Erythritol <-> ADP + D-Erythritol 4-phosphate | cytosol | - | WP_002923454.1 or HMPREF9387_RS08665 | -
Fructose-2, 6-Bisphosphate 2-Phosphatase | beta-D-fructofuranose 2,6-bisphosphate(4-) + H2O -> D-Fructose 6-phosphate + phosphate | cytosol | 3.1.3.46 | HMPREF9387_RS05795 | -
Mannose-6-Phosphate Isomerase | D-Mannose 6-phosphate <-> D-Fructose 6-phosphate | cytosol | 5.3.1.8 | WP_002925398.1 or HMPREF9387_RS03620 | -
Fucokinase | ATP + L-fucose -> ADP + L-Fucose 1-phosphate + H+ | cytosol | 2.7.1.52 | HMPREF9387_RS05015 or WP_002924871.1 | -
Hexokinase (D-Mannose:ATP) | ATP + D-Mannose -> ADP + H+ + D-Mannose 6-phosphate | cytosol | 2.7.1.1, 2.7.1.7 | - | -
Alpha-galactosidase (EC 3.2.1.22) | H2O + mannotriose (beta-1,4) <-> D-Galactose + Melibiose | cytosol | 3.2.1.22 | WP_002926699.1 or HMPREF9387_RS04625 or HMPREF9387_RS09320 or WP_002924991.1 | -
salicylaldehyde:NAD+ oxidoreductase | H2O + NAD+ + Salicylaldehyde <-> 2 H+ + NADH + Salicylic acid, o-Hydroxybenzoic acid | cytosol | - | WP_002924649.1 or HMPREF9387_RS05570 | -
xylose isomerase | D-glucose <-> D-Fructose | cytosol | 5.3.1.5 | WP_032908251.1 or HMPREF9387_RS00935 | -
Hexokinase (D-Fructose:ATP) | ATP + D-Fructose -> ADP + D-Fructose 6-phosphate + H+ | cytosol | 2.7.1.1, 2.7.1.4 | - | -
Ketohexokinase | ATP + D-Fructose -> ADP + D-Fructose 1-phosphate + H+ | cytosol | 2.7.1.3 | HMPREF9387_RS04795 | -
D-Fructose 1-Phosphate D-Glyceraldehyde-3-Phosphate-Lyase | D-Fructose 1-phosphate <-> Dihydroxyacetone phosphate + D-Glyceraldehyde | cytosol | 4.1.2.13 | HMPREF9387_RS01835 | -
Triokinase | ATP + D-Glyceraldehyde -> ADP + Glyceraldehyde 3-phosphate + H+ | cytosol | 2.7.1.28 | WP_002925239.1 or HMPREF9387_RS04130 or HMPREF9387_RS08655 | -